SRR9206127.asm1 (Gibbons-Lab/2021_microbiome_course_data): Lysine biosynthesis
Organism: an organism or community that the file does not name
7 reactions and 6 genes.
The model file names no subsystems; reactions are grouped by the subsystem or pathway that their identifiers have in BiGG, VMH, KEGG or MetaCyc, so a group may be only a fragment of its pathway.

- 2,3-Dihydrodipicolinate + H+ + NADH → NAD+ + 2,3,4,5-Tetrahydrodipicolinate in the cytosol. Dihydrodipicolinate reductase (NADH) reversible (EC 1.3.1.26), encoded by k141_38_177.
- Acetyl-CoA + H2O + 2,3,4,5-Tetrahydrodipicolinate ⇌ CoA + N-Acetyl-L-2-amino-6-oxopimelate in the cytosol. L-2,3,4,5-tetrahydrodipicolinate N2-acetyltransferase (EC 2.3.1.-, 2.3.1.89), encoded by k141_49_18 or k141_63_4.
- L-Glutamate + N-Acetyl-L-2-amino-6-oxopimelate ⇌ 2-Oxoglutarate + N6-Acetyl-LL-2,6-diaminoheptanedioate in the cytosol. E N-acetyl-L,L-diaminopimelate aminotransferase (EC 2.6.1.-), encoded by k141_64_172.
- Acetyl-CoA + 2-Oxoglutarate + H2O + 2 H+ ⇌ CoA + 2 Hydroxybutane 1 2 4 tricarboxylate C7H7O7 in the cytosol. AACT, encoded by k141_57_25.
- 2 Hydroxybutane 1 2 4 tricarboxylate C7H7O7 ⇌ Homoisocitrate C7H7O7 in the cytosol. HCITI, no gene assigned.
- Homoisocitrate C7H7O7 + NAD+ ⇌ 2 Oxoadipate + CO2 + 3 H+ + NADH in the cytosol. HICITD, encoded by k141_57_25.
- H2O + N6-Acetyl-LL-2,6-diaminoheptanedioate ⇌ LL-2,6-Diaminoheptanedioate + Acetate in the cytosol. N-acetyl-L,L-diaminopimelate deacetylase (EC 3.5.1.47), encoded by k141_56_48.

Genes: k141_57_25, k141_64_172, k141_56_48, k141_38_177, k141_49_18, k141_63_4